Glycine and Serine Metabolism in an organism or community that the file does not name
Subsystem of ML_bin_5_pep (JianfengLiu1/Biohydrogen_GEMs_iMeta), a genome-scale metabolic model of an organism or community that the file does not name. It holds 7 reactions and 7 genes.
The model file names no subsystems; reactions are grouped by the subsystem or pathway that their identifiers have in BiGG, VMH, KEGG or MetaCyc, so a group may be only a fragment of its pathway.

reaction | equation | compartment | EC | gene rule | PMID
Glycine hydroxymethyltransferase, reversible | L-Serine + 5,6,7,8-Tetrahydrofolate <=> Glycine + H2O + 5,10-Methylenetetrahydrofolate | cytosol | 2.1.2.1 | ML_bin_5_GM002108 | -
Glycine C-acetyltransferase | Acetyl-CoA + Glycine <=> L-2-Amino-3-oxobutanoate + Coenzyme A | cytosol | 2.3.1.29, 2.3.1.37 | ML_bin_5_GM001994 | -
Glycerate kinase | ATP + (R)-Glycerate => D-Glycerate 2-phosphate + ADP + H+ | cytosol | 2.7.1.165, 2.7.1.31 | ML_bin_5_GM000787 | -
Phosphoglycerate dehydrogenase | 3-Phospho-D-glycerate + Nicotinamide adenine dinucleotide => 3-Phosphohydroxypyruvate + H+ + Nicotinamide adenine dinucleotide - reduced | cytosol | 1.1.1.95 | ML_bin_5_GM000797 | -
Phosphoserine transaminase | 3-Phosphohydroxypyruvate + L-Glutamate => 2-Oxoglutarate + O-Phospho-L-serine | cytosol | 2.6.1.52 | ML_bin_5_GM002005 | -
L-serine deaminase | L-Serine => Ammonium + Pyruvate | cytosol | 4.3.1.15, 4.3.1.17, 4.3.1.19 | ML_bin_5_GM002068 | -
L-threonine dehydrogenase | Nicotinamide adenine dinucleotide + L-Threonine => L-2-Amino-3-oxobutanoate + H+ + Nicotinamide adenine dinucleotide - reduced | cytosol | 1.1.1.103 | ML_bin_5_GM001968 | -

Genes: ML_bin_5_GM002108, ML_bin_5_GM001994, ML_bin_5_GM000787, ML_bin_5_GM000797, ML_bin_5_GM002005, ML_bin_5_GM002068, ML_bin_5_GM001968